Cardiolipin Biosynthesis CL(i-13:0/a-17:0/i-24:0/i-18:0) (SMP0056228, PW057146)

Organism: Homo sapiens
Category: Disease

Steps
1. NADH + Dihydroxyacetone phosphate + Hydrogen Ion => NAD + Glycerol 3-phosphate; catalyst: Glycerol-3-phosphate dehydrogenase [NAD(+)], cytoplasmic (GPD1)
2. Isotridecanoyl-CoA + Glycerol 3-phosphate => Coenzyme A + LPA(i-13:0/0:0); catalyst: Glycerol-3-phosphate acyltransferase 1, mitochondrial (GPAM)
3. Anteisoheptadecanoyl-CoA + LPA(i-13:0/0:0) => Coenzyme A + PA(i-13:0/a-17:0); catalyst: 1-acyl-sn-glycerol-3-phosphate acyltransferase epsilon (AGPAT5)
4. Cytidine triphosphate + PA(i-13:0/a-17:0) => CDP-DG(i-13:0/a-17:0) + Pyrophosphate; catalyst: Phosphatidate cytidylyltransferase 2 (CDS2); EC 2.7.7.41
5. CDP-DG(i-13:0/a-17:0) + Glycerol 3-phosphate => Cytidine monophosphate + PGP(i-13:0/a-17:0); catalyst: CDP-diacylglycerol--glycerol-3-phosphate 3-phosphatidyltransferase, mitochondrial (PGS1); EC 2.7.8.5
6. Water + PGP(i-13:0/a-17:0) => PG(i-13:0/a-17:0) + Phosphate; catalyst: Phosphatidylglycerophosphatase and protein-tyrosine phosphatase 1 (PTPMT1)
7. CDP-DG(i-24:0/i-18:0) + PG(i-13:0/a-17:0) => Cytidine monophosphate + CL(i-13:0/a-17:0/i-24:0/i-18:0); catalyst: Cardiolipin synthase (CRLS1)

Linked pathways
Glycolysis via Dihydroxyacetone phosphate

Proteins
Phosphatidate cytidylyltransferase 2 (CDS2, O95674); Cardiolipin synthase (CRLS1, Q9UJA2); CDP-diacylglycerol--glycerol-3-phosphate 3-phosphatidyltransferase, mitochondrial (PGS1, Q32NB8); Glycerol-3-phosphate acyltransferase 1, mitochondrial (GPAM, Q9HCL2); Glycerol-3-phosphate dehydrogenase [NAD(+)], cytoplasmic (GPD1, P21695); Phosphatidylglycerophosphatase and protein-tyrosine phosphatase 1 (PTPMT1, Q8WUK0); 1-acyl-sn-glycerol-3-phosphate acyltransferase epsilon (AGPAT5, Q9NUQ2)

Metabolites
Anteisoheptadecanoyl-CoA; CDP-DG(i-13:0/a-17:0); CDP-DG(i-24:0/i-18:0); CL(i-13:0/a-17:0/i-24:0/i-18:0); Coenzyme A; Cytidine monophosphate; Cytidine triphosphate; Dihydroxyacetone phosphate; Glycerol 3-phosphate; Hydrogen Ion; Isotridecanoyl-CoA; LPA(i-13:0/0:0); NAD; NADH; PA(i-13:0/a-17:0); PG(i-13:0/a-17:0); PGP(i-13:0/a-17:0); Phosphate; Pyrophosphate; Water

Description
Cardiolipin (CL) is an important component of the inner mitochondrial membrane where it constitutes about 20% of the total lipid composition. It is essential for the optimal function of numerous enzymes that are involved in mitochondrial energy metabolism. (Wikipedia) Cardiolipin biosynthesis occurs mainly in the mitochondria, but there also exists an alternative synthesis route for CDP-diacylglycerol that takes place in the endoplasmic reticulum. This second route may supplement this pathway. All membrane-localized enzymes are coloured dark green in the image. First, dihydroxyacetone phosphate (or glycerone phosphate) from glycolysis is used by the cytosolic enzyme glycerol-3-phosphate dehydrogenase [NAD(+)] to synthesize sn-glycerol 3-phosphate. Second, the mitochondrial outer membrane enzyme glycerol-3-phosphate acyltransferase esterifies an acyl-group to the sn-1 position of sn-glycerol 3-phosphate to form 1-acyl-sn-glycerol 3-phosphate (lysophosphatidic acid or LPA). Third, the enzyme 1-acyl-sn-glycerol-3-phosphate acyltransferase converts LPA into phosphatidic acid (PA or 1,2-diacyl-sn-glycerol 3-phosphate) by esterifying an acyl-group to the sn-2 position of the glycerol backbone. PA is then transferred to the inner mitochondrial membrane to continue cardiolipin synthesis. Fourth, magnesium-dependent phosphatidate cytidylyltransferase catalyzes the conversion of PA into CDP-diacylglycerol. Fifth, CDP-diacylglycerol--glycerol-3-phosphate 3-phosphatidyltransferase synthesizes phosphatidylglycerophosphate (PGP). Sixth, phosphatidylglycerophosphatase and protein-tyrosine phosphatase dephosphorylates PGP to form phosphatidylglycerol (PG). Last, cardiolipin synthase catalyzes the synthesis of cardiolipin by transferring a phosphatidyl group from a second CDP-diacylglycerol to PG. It requires a divalent metal cation cofactor. Newly synthesized cardiolipins undergo remodeling, a process carried out by the enzyme tafazzin. A mutated tafazzin gene disrupts this post-synthetic remodeling and causes Barth syndrome (BTHS), an X-linked human disease (PMID: 16973164). BTHS patients seem to lack acyl specificity and consequently, many potential cardiolipin species can exist (PMID: 16226238).

References
PMID 16678169, PMID 21173190, PMID 22409430, PMID 18238778, PMID 16460752, PMID 24549054, PMID 7772607, PMID 14702039, PMID 17974005